Pyrimidine metabolism in Mycoplasma pneumoniae M129
Subsystem of EMBL GEMs Mycoplasma pneumoniae M129, a genome-scale metabolic model of Mycoplasma pneumoniae M129. It holds 3 reactions and 2 genes.
The model file names no subsystems; reactions are grouped by the subsystem or pathway that their identifiers have in BiGG, VMH, KEGG or MetaCyc, so a group may be only a fragment of its pathway.

- Cytosine + Alpha-D-Ribose 1-phosphate => Cytidine + Phosphate in the cytosol. Pyrimidine-nucleoside phosphorylase (cytosine) (EC 2.4.2.2), encoded by NP_109752.1.
- Cytidine + ITP => CMP + H+ + IDP in the cytosol. ITP:cytidine 5'-phosphotransferase (EC 2.7.1.48), encoded by NP_110250.1.
- ITP + Uridine => H+ + IDP + UMP in the cytosol. Uridine kinase (ITP:Uridine) (EC 2.7.1.48), encoded by NP_110250.1.